Butanoate metabolism in Homo sapiens
Subsystem of Generic genome-scale metabolic model of Homo sapiens (vttresearch/Comp2GPR), a genome-scale metabolic model of Homo sapiens. It holds 7 reactions and 17 genes.
The model file names no subsystems; reactions are grouped by the subsystem or pathway that their identifiers have in BiGG, VMH, KEGG or MetaCyc, so a group may be only a fragment of its pathway.

1. 2-Hydroxyglutarate:(acceptor) 2-oxidoreductase, EC 1.1.99.2
   AKG + FADH2 => 2-hydroxyglutarate + FAD  (cytosol)
   Genes: L2HGDH

2. phosphoglycerate dehydrogenase (AKG), EC 1.1.1.95
   AKG + H+ + NADH => 2-hydroxyglutarate + NAD+  (cytosol)
   Genes: PHGDH

3. butanoyl-CoA:electron-transfer flavoprotein 2,3-oxidoreductase, EC 1.3.8.7
   butyryl-CoA + FAD => crotonyl-CoA + FADH2  (mitochondria)
   Genes: ACADS or ACADSB
   Evidence: PMID 13295225, 3597357

4. (3R)-3-hydroxybutanoyl-CoA hydro-lyase, EC 4.2.1.55
   (R)-3-hydroxybutanoyl-CoA <=> crotonyl-CoA + H2O  (mitochondria)
   Genes: ECHDC2

5. carbonate hydro-lyase (carbon-dioxide-forming), EC 4.2.1.1
   CO2 + H2O <=> H+ + HCO3-  (cytosol)
   Genes: CA2 or CA1 or CA3 or CA7 or CA13

6. (R)-3-Hydroxybutanoate:NAD+ oxidoreductase, EC 1.1.1.30
   (R)-3-hydroxybutanoate + NAD+ <=> acetoacetate + H+ + NADH  (mitochondria)
   Genes: BDH1 or BDH2
   Evidence: PMID 1639787, 3355176, 3705199, 475768, 719045, 7686368, 8608144, 8679568

7. carbonate hydro-lyase (carbon-dioxide-forming), EC 4.2.1.1
   CO2 + H2O <=> H+ + HCO3-  (extracellular)
   Genes: CA12 or CA2 or CA9 or CA14 or CA6 or CA4
   Evidence: PMID 10938543, 11493685, 12713833, 12747791, 14640555, 17259996, 17504134, 17826101, 7011879, 7672338